Urea cycle in Escherichia coli PA5
Subsystem of AGORA2 Escherichia coli PA5, a genome-scale metabolic model of Escherichia coli PA5, version 2.01. It holds 7 reactions and 10 genes.

1. N-acetylglutamate synthase, EC 2.3.1.1
   Acetyl-CoA + L-glutamate → N-acetyl-L-glutamate(2-) + Coenzyme A + proton  (cytosol)
   Genes: 1005490.3.3528_1.peg
   MetaNetX MNXR30582

2. Acetylornithine deacetylase, reversible, EC 3.5.1.14, 3.5.1.16
   N(2)-acetyl-L-ornithine + Water ⇌ Acetate + Ornithine  (cytosol)
   Genes: 1005490.3.1790.peg or 1005490.3.2256_10.peg or 1005490.3.3361.peg or 1005490.3.4073.peg
   MetaNetX MNXR30607

3. ornithine carbamoyltransferase, EC 2.1.3.3
   Carbamoyl phosphate + Ornithine ⇌ L-citrulline + proton + hydrogenphosphate  (cytosol)
   Genes: 1005490.3.5077_21.peg
   MetaNetX MNXR51003

4. Ornithine Decarboxylase, EC 4.1.1.17
   proton + Ornithine → Carbon dioxide + Putrescine  (cytosol)
   Genes: ECPA5_RS07285 or ECPA5_RS21430
   Rhea 22967; KEGG R00670; MetaNetX MNXR102209

5. Spermidine Synthase, EC 2.5.1.16
   S-Adenosylmethioninamine + Putrescine → 5-Methylthioadenosine + proton + Spermidine  (cytosol)
   Genes: ECPA5_RS24135
   KEGG R01920; MetaNetX MNXR95860

6. N-acetyl-g-glutamyl-phosphate reductase, EC 1.2.1.38
   2-acetamido-5-oxopentanoate + Nicotinamide adenine dinucleotide phosphate + hydrogenphosphate ⇌ N-acetyl-L-gamma-glutamyl phosphate(3-) + proton + Nicotinamide adenine dinucleotide phosphate - reduced  (cytosol)
   Genes: 1005490.3.4773.peg
   MetaNetX MNXR571

7. L-Glutamate 5-Semialdehyde Dehydratase (Spontaneous)
   L-Glutamate 5-semialdehyde → 1-Pyrroline-5-carboxylate + Water + proton  (cytosol)
   Rhea 28237; KEGG R03314; MetaNetX MNXR99897